AGORA2 Clostridium ramosum VPI 0427 DSM 1402: genome-scale metabolic model of Clostridium ramosum VPI 0427 DSM 1402 (version 2.01)
AGORA2 reconstructs the metabolism of human-associated microbes: drafts from KBase/ModelSEED refined with the DEMETER pipeline (Heinken et al. 2023, PMID 36658342).

The model has 1049 reactions, 962 metabolites and 893 genes. Metabolites by compartment: cytosol 850, extracellular space 112.

Subsystems (reactions, genes):
- Glycerophospholipid metabolism: 165, 20
- Exchange/demand reaction: 124, 111
- Transport, extracellular: 116, 164
- Fatty acid synthesis: 78, 6
- Cell wall biosynthesis: 54, 29
- Nucleotide interconversion: 45, 32
- Glycolysis/gluconeogenesis: 30, 76
- Pyrimidine synthesis: 23, 23
- Starch and sucrose metabolism: 21, 29
- Valine, leucine, and isoleucine metabolism: 20, 13
- Methionine and cysteine metabolism: 20, 28
- Peptide metabolism: 18, 6
- Folate metabolism: 17, 14
- Pyruvate metabolism: 15, 21
- Pentose phosphate pathway: 15, 27
- Arginine and proline metabolism: 14, 23
- NAD metabolism: 14, 12
- Citric acid cycle: 13, 7
- Aminosugar metabolism: 13, 25
- Glycine, serine, alanine, and threonine metabolism: 13, 16
- Terpenoid backbone biosynthesis: 13, 9
- Histidine metabolism: 12, 16
- Phenylalanine metabolism: 11, 17
- Lysine metabolism: 10, 13
- Galactose metabolism: 10, 10
- Purine synthesis: 10, 11
- Thiamine metabolism: 10, 10
- Alanine and aspartate metabolism: 10, 24
- CoA synthesis: 9, 8
- Tryptophan metabolism: 9, 12
- Plant polysaccharide degradation: 8, 4
- Vitamin B6 metabolism: 7, 10
- Purine catabolism: 7, 4
- Fructose and mannose metabolism: 7, 7
- Urea cycle: 6, 6
- Pyrimidine catabolism: 6, 4
- Glutamate metabolism: 6, 10
- Pentose and glucuronate interconversions: 5, 8
- Drug metabolism: 5, 5
- Vitamin B12 metabolism: 5, 5
- Heme synthesis: 5, 5
- Vitamin B2 metabolism: 5, 5
- Glyoxylate and dicarboxylate metabolism: 5, 6
- Nucleotide salvage pathway: 4, 3
- Biotin metabolism: 4, 6
- Tyrosine metabolism: 4, 10
- Cholesterol metabolism: 3, 2
- Fatty acid oxidation: 2, 3
- Reactions with no subsystem: 2, 7
- Nucleotide sugar metabolism: 2, 3
- tRNA Charging: 2, 3
- Propanoate metabolism: 2, 6
- Bile acid metabolism: 1, 1
- Aminobenzoate degradation: 1, 1
- Phosphonate and phosphinate metabolism: 1, 1
- Glutathione metabolism: 1, 6
- Benzoate degradation: 1, 4
- Heparan sulfate degradation: 1, 2
- Tetrahydrobiopterin metabolism: 1, 1
- Miscellaneous: 1, 1
- Biosynthesis of siderophore group nonribosomal peptides: 1, 1
- Aminophosphonate metabolism: 1, 1
- Oxidative phosphorylation: 1, 3
- Lipopolysaccharide biosynthesis: 1, 2
- ROS detoxification: 1, 2
- Sulfur metabolism: 1, 1
- Unassigned: 1, 1

Biomass reaction biomass525: 0.0078094 acyl carrier protein + 0.092476 Peptidoglycan polymer (n subunits) + 0.50006 L-alanine + 0.0078094 S-Adenosyl-L-methionine + 0.28827 L-arginine + 0.23468 L-asparagine + 0.23468 L-aspartate + 40.1701 ATP + 0.0078094 calcium(2+) + 0.0078094 Chloride + 0.0078094 Coenzyme A + 0.0078094 Co2+ + 0.12988 CTP + 0.0078094 Cu2+ + 0.08898 L-cysteine + 0.011747 dATP + 0.011747 dCTP + 0.011747 dGTP + DNA replication + 0.011747 dTTP + 0.0078094 Flavin adenine dinucleotide oxidized + 0.0078094 Fe2+ + 0.0078094 Fe3+ + 0.25601 L-glutamine + 0.25601 L-glutamate + 0.5958 Glycine + 0.001806 glycerol teichoic acid (n=45), linked, unsubstituted + 0.001806 glycerol teichoic acid (n=45), linked, D-ala substituted + 0.001806 glycerol teichoic acid (n=45), linked, glucose substituted + 0.2091 GTP + 34.7965 Water + 0.092623 L-histidine + 0.28255 L-isoleucine + 0.0078094 potassium + 0.43866 L-leucine + 0.33355 L-lysine + 0.14934 L-methionine + 0.0078094 magnesium + 0.0078094 Mn2+ + 0.0078094 Nicotinamide adenine dinucleotide + 0.0078094 Nicotinamide adenine dinucleotide phosphate + 0.18056 L-phenylalanine + 0.21543 L-proline + Protein biosynthesis + 0.0078094 Pyridoxal 5-phosphate + 0.0078094 Riboflavin + RNA transcription + 0.2097 L-serine + 0.0078094 sulfate + 0.001885 minor teichoic acid (acetylgalactosamine glucose phosphate, n=30) + 0.24665 L-threonine + 0.055157 L-tryptophan + 0.13425 L-tyrosine + 0.092476 Undecaprenyl diphosphate + 0.001806 UDP-D-glucuronate + 0.14027 UTP + 0.4116 L-valine + 0.0078094 Zinc => 0.092476 Peptidoglycan polymer (n-1 subunits) + 40 ADP + 0.0078094 apoprotein + Produced biomass + 40 proton + 39.9922 hydrogenphosphate + 0.6024 Diphosphate